KBase model GCF_000024005.1: Carbon fixation in photosynthetic organisms
Organism: Chitinophaga pinensis DSM 2588
3 reactions and 5 genes.
The model file names no subsystems; reactions are grouped by the subsystem or pathway that their identifiers have in BiGG, VMH, KEGG or MetaCyc, so a group may be only a fragment of its pathway.

- Sedoheptulose 1,7-bisphosphate <-> Glycerone-phosphate + D-Erythrose4-phosphate in the cytosol. Sedoheptulose 1,7-bisphosphate D-glyceraldehyde-3-phosphate-lyase (EC 4.1.2.-, 4.1.2.13), encoded by CPIN_RS18195 or CPIN_RS11045.
- D-fructose-6-phosphate + Glyceraldehyde3-phosphate <-> D-Xylulose5-phosphate + D-Erythrose4-phosphate in the cytosol. D-Fructose 6-phosphate:D-glyceraldehyde-3-phosphate glycolaldehyde transferase (EC 2.2.1.1), encoded by CPIN_RS00895 or CPIN_RS01935.
- Phosphate + D-fructose-6-phosphate -> H2O + Acetylphosphate + D-Erythrose4-phosphate in the cytosol. D-fructose-6-phosphate D-erythrose-4-phosphate-lyase (adding phosphate; acetyl-phosphate-forming) (EC 4.1.2.22), encoded by CPIN_RS31590.

Genes: CPIN_RS18195, CPIN_RS11045, CPIN_RS31590, CPIN_RS00895, CPIN_RS01935